384638.0 (lanl/friendlyNets): Glycine, serine and threonine metabolism
Organism: [Bacteroides] pectinophilus
17 reactions and 18 genes.
The model file names no subsystems; reactions are grouped by the subsystem or pathway that their identifiers have in BiGG, VMH, KEGG or MetaCyc, so a group may be only a fragment of its pathway.

reaction | equation | compartment | EC | gene rule | PMID
rxn00337_c0: ATP:L-aspartate 4-phosphotransferase | ATP + L-Aspartate <=> 4-Phospho-L-aspartate + ADP | cytosol | 2.7.2.4 | UWN95303.1 | -
rxn01643_c0: L-Aspartate-4-semialdehyde:NADP+ oxidoreductase (phosphorylating) | NADPH + H+ + 4-Phospho-L-aspartate => NADP + Phosphate + L-Aspartate4-semialdehyde | cytosol | 1.2.1.11 | UWN94747.1 | -
rxn01301_c0: L-Homoserine:NAD+ oxidoreductase | L-Homoserine + NAD <=> NADH + H+ + L-Aspartate4-semialdehyde | cytosol | 1.1.1.3 | UWN95304.1 | -
rxn01302_c0: L-Homoserine:NADP+ oxidoreductase | NADP + L-Homoserine <=> NADPH + H+ + L-Aspartate4-semialdehyde | cytosol | 1.1.1.3 | UWN95304.1 | -
rxn01102_c0: ATP:(R)-glycerate 3-phosphotransferase | Glycerate + ATP => 3-Phosphoglycerate + ADP + H+ | cytosol | 2.7.1.31 | UWN95905.1 | -
rxn01101_c0: 3-Phospho-D-glycerate:NAD+ 2-oxidoreductase | NAD + 3-Phosphoglycerate <=> 3-Phosphonooxypyruvate + NADH + H+ | cytosol | 1.1.1.95 | UWN95487.1 or UWN96907.1 | -
rxn02914_c0: 3-Phosphoserine:2-oxoglutarate aminotransferase | 2-Oxoglutarate + phosphoserine <=> L-Glutamate + 3-Phosphonooxypyruvate | cytosol | 2.6.1.52 | UWN96906.1 | -
rxn00692_c0: 5,10-Methylenetetrahydrofolate:glycine hydroxymethyltransferase | H2O + Glycine + 5-10-Methylenetetrahydrofolate <=> Tetrahydrofolate + L-Serine | cytosol | 2.1.2.1 | UWN96931.1 | -
rxn00165_c0: L-serine ammonia-lyase | L-Serine => NH3 + Pyruvate | cytosol | 4.2.1.13, 4.3.1.17, 4.3.1.19 | UWN94434.1 or (UWN95287.1 and UWN95286.1) | -
rxn01964_c0: L-serine hydro-lyase [adding 1-C-(indol-3-yl)glycerol 3-phosphate; L-tryptophan and glyceraldehyde-3-phosphate-forming] | L-Serine + Indoleglycerol phosphate => H2O + L-Tryptophan + Glyceraldehyde3-phosphate | cytosol | 4.2.1.20 | UWN97175.1 and UWN95636.1 | -
rxn15167_c0: L-serine hydro-lyase (adding homocysteine; L-cystathionine-forming) | L-Serine + Homocysteine => H2O + (2R)-2-azaniumyl-4-{[(2R)-2-azaniumyl-2-carboxylatoethyl]sulfanyl}butanoate | cytosol | 4.2.1.22 | - | -
rxn01300_c0: ATP:L-homoserine O-phosphotransferase | ATP + L-Homoserine => O-Phospho-L-homoserine + ADP + H+ | cytosol | 2.7.1.39 | UWN97143.1 or UWN94893.1 | -
rxn01069_c0: O-phospho-L-homoserine phosphate-lyase (adding water;L-threonine-forming) | H2O + O-Phospho-L-homoserine => Phosphate + L-Threonine | cytosol | 4.2.3.1, 4.2.99.2 | UWN96748.1 | -
rxn00737_c0: L-threonine ammonia-lyase (2-oxobutanoate-forming) | L-Threonine => 2-Oxobutyrate + NH3 | cytosol | 4.3.1.19 | UWN94434.1 | -
rxn00420_c0: O-phospho-L-serine phosphohydrolase | phosphoserine + H2O => Phosphate + L-Serine | cytosol | 3.1.3.3 | UWN97143.1 | -
rxn10770_c0: choline dehydrogenase | Choline + NAD <=> Betaine aldehyde + NADH + H+ | cytosol | 1.1.1.1 | UWN96058.1 or UWN95725.1 | -
rxn00599_c0: Succinyl-CoA:glycine C-succinyl-transferase(decarboxylating) | Glycine + H+ + Succinyl-CoA => CoA + CO2 + 5-Aminolevulinate | cytosol | 2.3.1.37 | - | -

Genes: UWN94434.1, UWN95287.1, UWN95286.1, UWN95303.1, UWN95905.1, UWN96931.1, UWN95304.1, UWN94747.1, UWN97143.1, UWN94893.1, UWN96748.1, UWN95487.1, UWN96907.1, UWN96058.1, UWN95725.1, UWN97175.1, UWN95636.1, UWN96906.1